Pseudomonas_aeruginosa_F9670_SEED_model (liaochen1988/Source_code_for_Pseudomonas_Metabolomics_Paper): Isoquinoline alkaloid biosynthesis
Organism: Pseudomonas aeruginosa
3 reactions and 1 gene.
The model file names no subsystems; reactions are grouped by the subsystem or pathway that their identifiers have in BiGG, VMH, KEGG or MetaCyc, so a group may be only a fragment of its pathway.

- 2 O2 + H+ + Isocorypalmine ⇌ 2 H2O2 + Columbamine in the cytosol_0. (S)-Tetrahydrocolumbamine:oxigen oxidoreductase (EC 1.3.3.8), encoded by fig|287.6615.peg.1992.
- 2 O2 + H+ + Tetrahydropalmatine ⇌ 2 H2O2 + Palmatine in the cytosol_0. tetrahydropalmatine:oxygen oxidoreductase (EC 1.3.3.8), encoded by fig|287.6615.peg.1992.
- 2 O2 + H+ + (S)-Canadine ⇌ 2 H2O2 + Berberine in the cytosol_0. (S)-Tetrahydroberberine:oxigen oxidoreductase (EC 1.3.3.8), encoded by fig|287.6615.peg.1992.